Path2Models BMID000000142675: Propanoate metabolism
Organism: Propionibacterium propionicum (strain F0230a)
15 reactions and 14 genes.
The model assigns no subsystems; reactions are grouped by the KEGG pathway of their KEGG reaction, so a group may be only a fragment of its pathway. Arrows are two-way because the pipeline did not curate directions.

- succinyl-CoA(5-) ⇌ (R)-methylmalonyl-CoA(5-) in the intracellular. (R)-Methylmalonyl-CoA CoA-carbonylmutase (EC 5.4.99.2), encoded by HMPREF9154_0412 or HMPREF9154_0413. KEGG R00833.
- (R)-methylmalonyl-CoA(5-) ⇌ (S)-methylmalonyl-CoA(5-) in the intracellular. Methylmalonyl-CoA epimerase (EC 5.1.99.1), encoded by HMPREF9154_1431. KEGG R02765.
- H(+) + (S)-methylmalonyl-CoA(5-) + ADP + phosphate ⇌ ATP + bicarbonate + propionyl-CoA(4-) in the intracellular. Propanoyl-CoA:carbon-dioxide ligase (ADP-forming) (EC 6.4.1.3), encoded by HMPREF9154_0943. KEGG R01859.
- H(+) + malonyl-CoA(5-) + ADP + phosphate ⇌ acetyl-CoA(4-) + ATP + bicarbonate in the intracellular. Acetyl-CoA:carbon-dioxide ligase (ADP-forming) (EC 6.4.1.2), encoded by HMPREF9154_0932. KEGG R00742.
- CoA + 3-oxopropanoate + NAD(+) ⇌ NADH(2-) + CO(2) + acetyl-CoA(4-) in the intracellular. 3-Oxopropanoate:NAD+ oxidoreductase (decarboxylating, CoA-acetylating) (EC 1.2.1.-, 1.2.1.18, 1.2.1.27), encoded by HMPREF9154_0205. KEGG R00705.
- CO(2) + acetyl-CoA(4-) + NADPH ⇌ CoA + 3-oxopropanoate + NADP(+) in the intracellular. 3-Oxopropanoate:NADP+ oxidoreductase (decarboxylating, CoA-acetylating) (EC 1.2.1.-, 1.2.1.18), encoded by HMPREF9154_0205. KEGG R00706.
- H(+) + malonyl-CoA(5-) + NADPH ⇌ CoA + 3-oxopropanoate + NADP(+) in the intracellular. 3-oxopropanoate:NADP+ oxidoreductase (CoA-malonylating) (EC 1.2.1.-, 1.2.1.18, 1.2.1.75), encoded by HMPREF9154_0205. KEGG R00740.
- CoA + NAD(+) + (S)-methylmalonate semialdehyde ⇌ NADH(2-) + CO(2) + propionyl-CoA(4-) in the intracellular. (S)-Methylmalonate semialdehyde:NAD+ oxidoreductase (CoA-propanoylating) (EC 1.2.1.27), encoded by HMPREF9154_0205. KEGG R00935.
- H(+) + NADH(2-) + propionyl-CoA(4-) ⇌ CoA + NAD(+) + propanal in the intracellular. propanal:NAD+ oxidoreductase (CoA-acylating) (EC 1.2.1.10, 1.2.1.27), encoded by HMPREF9154_2990. KEGG R09097.
- H(+) + NADH(2-) + (R)-methylmalonyl-CoA(5-) ⇌ CoA + NAD(+) + (S)-methylmalonate semialdehyde in the intracellular. 3-Oxopropanoate:NAD+ oxidoreductase (decarboxylating, CoA-acetylating) (EC 1.2.1.18), encoded by HMPREF9154_0205. KEGG R03381.
- H(+) + NADH(2-) + 2-oxobutanoate ⇌ 2-hydroxybutyrate + NAD(+) in the intracellular. 2-Hydroxybutyrate:NAD+ oxidoreductase (EC 1.1.1.27), encoded by HMPREF9154_0569. KEGG R01000.
- H2O + propanal ⇌ propane-1,2-diol in the intracellular. propane-1,2-diol hydro-lyase (EC 4.2.1.28), encoded by HMPREF9154_2978 or HMPREF9154_2979 or HMPREF9154_2980. KEGG R02376.
- CoA + propanoyl phosphate ⇌ propionyl-CoA(4-) + phosphate in the intracellular. propanoyl-CoA:phosphate propanoyltransferase (EC 2.3.1.8, 2.3.1.n10), encoded by HMPREF9154_0302. KEGG R00921.
- H2O + acryloyl-CoA(4-) ⇌ 3-hydroxypropanoyl-CoA(4-) in the intracellular. 3-Hydroxypropionyl-CoA hydro-lyase (EC 4.2.1.116, 4.2.1.17), encoded by HMPREF9154_3171. KEGG R03045.
- ATP + propionate ⇌ propanoyl phosphate + ADP in the intracellular. ATP:propanoate phosphotransferase (EC 2.7.2.1, 2.7.2.15), encoded by HMPREF9154_0301. KEGG R01353.

Genes: HMPREF9154_0412, HMPREF9154_0413, HMPREF9154_1431, HMPREF9154_0943, HMPREF9154_0205, HMPREF9154_3171, HMPREF9154_2978, HMPREF9154_2979, HMPREF9154_2980, HMPREF9154_2990, HMPREF9154_0302, HMPREF9154_0301, HMPREF9154_0569, HMPREF9154_0932